Arginine and proline metabolism in an organism or community that the file does not name
Subsystem of CA2 (SystemsBioinformatics/pub-data), a genome-scale metabolic model of an organism or community that the file does not name. It holds 35 reactions and 34 genes.
The model file names no subsystems; reactions are grouped by the subsystem or pathway that their identifiers have in BiGG, VMH, KEGG or MetaCyc, so a group may be only a fragment of its pathway.

1. Acetylornithine deacetylase (R_ACODA), EC 3.5.1.16
   H2O + N2-Acetyl-L-ornithine => Acetate + Ornithine  (cytosol)
   Genes: BP0655
   Note: BioCyc: META:ACETYLORNDEACET-RXN
BioPath Reaction: RXN00374
MetaNetX (MNX) Equation: MNXR30607
KEGG Reaction: R00669
RHEA: 15941;15942;15943;15944
UniPathway Reaction: UCR00669;UER00110

2. Ornithine carbamoyltransferase (R_OCBT), EC 2.1.3.3
   Ornithine + Carbamoyl phosphate <=> Phosphate + H+ + L-Citrulline  (cytosol)
   Genes: BP3538
   Note: BioCyc: META:ORNCARBAMTRANSFER-RXN;META:RXN-13482
BioPath Reaction: RXN00958
MetaNetX (MNX) Equation: MNXR51003
KEGG Reaction: R01398
RHEA: 19513;19514;19515;19516
UniPathway Reaction: UCR01398;UER00112;UER00271;UER00365

3. Argininosuccinate synthase (R_ARGSS), EC 6.3.4.5
   ATP + L-Aspartate + L-Citrulline => H+ + AMP + Diphosphate + N(omega)-(L-Arginino)succinate  (cytosol)
   Genes: BP3537
   Note: BioCyc: META:ARGSUCCINSYN-RXN
BioPath Reaction: RXN01485
MetaNetX (MNX) Equation: MNXR783
KEGG Reaction: R01954
RHEA: 10932;10933;10934;10935
UniPathway Reaction: UCR01954;UER00113;UER00272

4. Argininosuccinate lyase (R_ARGSL), EC 4.3.2.1
   N(omega)-(L-Arginino)succinate <=> Fumarate + L-Arginine  (cytosol)
   Genes: BP2702 or BP3537
   Note: BioCyc: META:ARGSUCCINLYA-RXN
BioPath Reaction: RXN00832
MetaNetX (MNX) Equation: MNXR782
KEGG Reaction: R01086
RHEA: 24020;24021;24022;24023
UniPathway Reaction: UCR01086;UER00114;UER00273

5. Arginine decarboxylase (R_ARGDC), EC 4.1.1.19
   H+ + L-Arginine => CO2 + Agmatine  (cytosol)
   Genes: BP0190
   Note: BioCyc: META:ARGDECARBOX-RXN
BioPath Reaction: RXN00721
MetaNetX (MNX) Equation: MNXR778
KEGG Reaction: R00566
RHEA: 17641;17642;17643;17644
UniPathway Reaction: UCR00566;UER00284

6. Agmatinase (R_AGMT), EC 3.5.3.11
   H2O + Agmatine => Putrescine + Urea  (cytosol)
   Genes: BP1531
   Note: BioCyc: META:AGMATIN-RXN
BioPath Reaction: RXN00171
MetaNetX (MNX) Equation: MNXR558
KEGG Reaction: R01157
RHEA: 13929;13930;13931;13932
UniPathway Reaction: UCR01157;UER00287

7. Putrescine Transaminase (R_PTRCTA), EC 2.6.1.82
   2-Oxoglutarate + Putrescine => L-Glutamate + 4-Aminobutanal  (cytosol)
   Note: BioCyc: META:PUTTRANSAM-RXN
MetaNetX (MNX) Equation: MNXR32288
KEGG Reaction: R01155
RHEA: 23816;23817;23818;23819
UniPathway Reaction: UCR01155;UER00290

8. Aminobutyraldehyde dehydrogenase (R_ABUTD), EC 1.2.1.3
   H2O + NAD+ + 4-Aminobutanal => 2 H+ + NADH + 4-Aminobutanoate  (cytosol)
   Genes: BP0465 or BP2678
   Note: BioCyc: META:AMINOBUTDEHYDROG-RXN
BioPath Reaction: RXN00431
MetaNetX (MNX) Equation: MNXR337
KEGG Reaction: R02549
RHEA: 19105;19106;19107;19108
UniPathway Reaction: UCR02549;UER00292

9. 4-aminobutyrate transaminase (R_ABTA), EC 2.6.1.19
   2-Oxoglutarate + 4-Aminobutanoate => L-Glutamate + Succinic semialdehyde  (cytosol)
   Genes: BP1977 or BP3539
   Note: BioCyc: META:GABATRANSAM-RXN
MetaNetX (MNX) Equation: MNXR30569
KEGG Reaction: R01648
RHEA: 23352;23353;23354;23355
UniPathway Reaction: UCR01648;UER00293

10. N-acetylglutamate synthase (R_ACGS), EC 2.3.1.1
   L-Glutamate + Acetyl-CoA => H+ + CoA + N-Acetyl-L-glutamate  (cytosol)
   Genes: BP2335 or BP3807
   Note: BioCyc: META:N-ACETYLTRANSFER-RXN
BioPath Reaction: RXN00418
MetaNetX (MNX) Equation: MNXR30582
KEGG Reaction: R00259
RHEA: 24292;24293;24294;24295
UniPathway Reaction: UCR00259;UER00106

11. Acetylglutamate kinase (R_ACGK), EC 2.7.2.8
   ATP + N-Acetyl-L-glutamate => ADP + N-Acetyl-L-glutamyl 5-phosphate  (cytosol)
   Genes: BP0383
   Note: BioCyc: META:ACETYLGLUTKIN-RXN
BioPath Reaction: RXN00583
MetaNetX (MNX) Equation: MNXR382
KEGG Reaction: R02649
RHEA: 14629;14630;14631;14632
UniPathway Reaction: UCR02649;UER00107

12. N-acetyl-g-glutamyl-phosphate reductase (R_AGPR), EC 1.2.1.38
   Phosphate + NADP+ + N-Acetyl-L-glutamate 5-semialdehyde <=> H+ + NADPH + N-Acetyl-L-glutamyl 5-phosphate  (cytosol)
   Genes: BP2960
   Note: BioCyc: META:N-ACETYLGLUTPREDUCT-RXN
BioPath Reaction: RXN00765
MetaNetX (MNX) Equation: MNXR571
KEGG Reaction: R03443
RHEA: 21588;21589;21590;21591
UniPathway Reaction: UCR03443;UER00108

13. Acetylornithine transaminase (R_ACOTA), EC 2.6.1.11
   2-Oxoglutarate + N2-Acetyl-L-ornithine <=> L-Glutamate + N-Acetyl-L-glutamate 5-semialdehyde  (cytosol)
   Genes: BP0451 or BP3539
   Note: BioCyc: META:ACETYLORNTRANSAM-RXN
MetaNetX (MNX) Equation: MNXR30610
KEGG Reaction: R02283
RHEA: 18049;18050;18051;18052
UniPathway Reaction: UCR02283;UER00109

14. N-acetylornithine deacetylase (R_NACODA)
   H2O + N-Acetyl-L-glutamate 5-semialdehyde => Acetate + L-Glutamate 5-semialdehyde  (cytosol)
   Genes: BP0655
   Note: RHEA: 30503;30504;30505;30506
MetaNetX (MNX) Equation: MNXR3742

15. L-glutamate 5-semialdehyde dehydratase (spontaneous) (R_G5SADs)
   L-Glutamate 5-semialdehyde => H2O + H+ + 1-Pyrroline-5-carboxylate  (cytosol)
   Genes: none (spontaneous)
   Note: BioCyc: META:SPONTPRO-RXN
BioPath Reaction: RXN01473
MetaNetX (MNX) Equation: MNXR69079
KEGG Reaction: R03314
RHEA: 28234;28235;28236;28237
UniPathway Reaction: UCR03314

16. 1-pyrroline-5-carboxylate dehydrogenase (R_P5CD), EC 1.5.1.12
   2 H2O + NAD+ + 1-Pyrroline-5-carboxylate => L-Glutamate + H+ + NADH  (cytosol)
   Genes: BP0429 or BP2678 or BP2749
   Note: BioCyc: META:PYRROLINECARBDEHYDROG-RXN
BioPath Reaction: RXN01013
MetaNetX (MNX) Equation: MNXR69619
KEGG Reaction: R00707
RHEA: 16417;16418;16419;16420
UniPathway Reaction: UCR00707;UER00374

17. Glutamate 5-kinase (R_GLU5K), EC 2.7.2.11
   ATP + L-Glutamate => ADP + L-Glutamate 5-phosphate  (cytosol)
   Genes: BP0746
   Note: BioCyc: META:GLUTKIN-RXN
BioPath Reaction: RXN00674
MetaNetX (MNX) Equation: MNXR32778
KEGG Reaction: R00239
RHEA: 14877;14878;14879;14880
UniPathway Reaction: UCR00239;UER00359

18. Glutamate-5-semialdehyde dehydrogenase (R_G5SD), EC 1.2.1.41
   H+ + NADPH + L-Glutamate 5-phosphate => Phosphate + NADP+ + L-Glutamate 5-semialdehyde  (cytosol)
   Genes: BP2041
   Note: BioCyc: META:GLUTSEMIALDEHYDROG-RXN
BioPath Reaction: RXN00224
MetaNetX (MNX) Equation: MNXR2454
KEGG Reaction: R03313
RHEA: 19541;19542;19543;19544
UniPathway Reaction: UCR03313;UER00360

19. 2-keto-4-methylthiobutyrate transamination (R_UNK3), EC 2.6.1.5, 2.6.1.57
   L-Glutamate + 2-keto-4-methylthiobutyrate => 2-Oxoglutarate + L-Methionine  (cytosol)
   Genes: BP1795 or BP2395 or BP2858
   Note: MetaNetX (MNX) Equation: MNXR84396

20. Ornithine transaminase (R_ORNTA), EC 2.6.1.13
   2-Oxoglutarate + Ornithine => L-Glutamate + L-Glutamate 5-semialdehyde  (cytosol)
   Genes: BP0451 or BP0539
   Note: BioCyc: META:ORNITHINE-GLU-AMINOTRANSFORASE-RXN
MetaNetX (MNX) Equation: MNXR32050
KEGG Reaction: R00667
RHEA: 25160;25161;25162;25163
UniPathway Reaction: UCR00667;UER00358

21. Pyrroline-5-carboxylate reductase (R_P5CR), EC 1.5.1.2
   2 H+ + NADPH + 1-Pyrroline-5-carboxylate => NADP+ + L-Proline  (cytosol)
   Genes: BP1280
   Note: BioCyc: META:PYRROLINECARBREDUCT-RXN
BioPath Reaction: RXN01427
MetaNetX (MNX) Equation: MNXR7299
RHEA: 14109;14110;14111;14112
KEGG Reaction: R01251

22. Proline dehydrogenase (R_PROD2), EC 1.5.99.8
   FAD + L-Proline => H+ + FADH2 + 1-Pyrroline-5-carboxylate  (cytosol)
   Genes: BP2678 or BP2749
   Note: RHEA: 26124;26125;26126;26127
MetaNetX (MNX) Equation: MNXR84020
KEGG Reaction: R10507

23. Succinate-semialdehyde dehydrogenase (NAD) (R_SSALx), EC 1.2.1.24
   H2O + NAD+ + Succinic semialdehyde => 2 H+ + NADH + Succinate  (cytosol)
   Genes: BP1169 or BP1976
   Note: BioCyc: META:SUCCINATE-SEMIALDEHYDE-DEHYDROGENASE-RXN
BioPath Reaction: RXN00989
MetaNetX (MNX) Equation: MNXR4909
KEGG Reaction: R00713
RHEA: 13217;13218;13219;13220
UniPathway Reaction: UCR00713;UER01003

24. Succinate-semialdehyde dehydrogenase (NADP) (R_SSALy), EC 1.2.1.79
   H2O + NADP+ + Succinic semialdehyde => 2 H+ + NADPH + Succinate  (cytosol)
   Genes: BP1976 or BP3624
   Note: BioCyc: META:RXN0-5293;META:SUCCSEMIALDDEHYDROG-RXN
BioPath Reaction: RXN01513
MetaNetX (MNX) Equation: MNXR4910
KEGG Reaction: R00714
RHEA: 13213;13214;13215;13216
UniPathway Reaction: UCR00714;UER01004

25. L Arginine pyruvate transaminase (R_ARUH), EC 2.6.1.84
   Pyruvate + L-Arginine <=> L-Alanine + 2-Oxoarginine  (cytosol)
   Note: RHEA: 13833;13834;13835;13836
BioCyc: META:RXN-8956
MetaNetX (MNX) Equation: MNXR8796
KEGG Reaction: R08197

26. Oxoarginine decarboxylase (R_OARGDC), EC 4.1.1.75
   H+ + 2-Oxoarginine => CO2 + 4-Guanidinobutanal  (cytosol)
   Note: RHEA: 11340;11341;11342;11343
BioCyc: META:4.1.1.75-RXN
MetaNetX (MNX) Equation: MNXR7081
KEGG Reaction: R03178

27. 4 Guanidinobutanoate (R_GDBTALDH), EC 1.2.1.54
   H2O + NAD+ + 4-Guanidinobutanal => 2 H+ + NADH + 4 Guanidinobutanoate  (cytosol)
   Genes: BP2303
   Note: RHEA: 14381;14382;14383;14384
BioCyc: META:1.2.1.54-RXN
MetaNetX (MNX) Equation: MNXR2580
KEGG Reaction: R03177

28. 4-Guanidinobutanoate amidinohydrolase (R_GUDBUTNAH), EC 3.5.3.7
   H2O + 4 Guanidinobutanoate => 4-Aminobutanoate + Urea  (cytosol)
   Genes: BP1531
   Note: BioCyc: META:GUANIDINOBUTYRASE-RXN
BioPath Reaction: RXN01543
MetaNetX (MNX) Equation: MNXR2848
RHEA: 19501;19502;19503;19504
KEGG Reaction: R01990

29. Ornithine cyclodeaminase (R_ORNCD), EC 4.3.1.12
   Ornithine => Ammonium + L-Proline  (cytosol)
   Genes: BP0354 or BP1505
   Note: MetaNetX (MNX) Equation: MNXR83536

30. Aminopeptidase (pro-gly) (R_AMPTASEPG)
   H2O + L-Prolinylglycine => Glycine + L-Proline  (cytosol)
   Genes: BP0869 or BP2421
   Note: RHEA: 28799;28800;28801;28802
MetaNetX (MNX) Equation: MNXR26681

31. Carbamoyl-phosphate synthase (glutamine-hydrolysing) (R_CBPS), EC 6.3.5.5
   2 ATP + H2O + Bicarbonate + L-Glutamine => 2 ADP + L-Glutamate + Phosphate + 2 H+ + Carbamoyl phosphate  (cytosol)
   Genes: BP1452 or BP1453 or (BP1452 and BP1453)
   Note: BioCyc: META:CARBPSYN-RXN
MetaNetX (MNX) Equation: MNXR33037
KEGG Reaction: R00575
RHEA: 18633;18634;18635;18636
UniPathway Reaction: UCR00575;UER00115;UER00171

32. 5-methylthioribose kinase (R_MTRK), EC 2.7.1.100
   ATP + 5-Methylthio-D-ribose => ADP + H+ + 5-Methylthio-5-deoxy-D-ribose 1-phosphate  (cytosol)
   Note: BioCyc: META:5-METHYLTHIORIBOSE-KINASE-RXN
MetaNetX (MNX) Equation: MNXR3651
KEGG Reaction: R04143
RHEA: 22312;22313;22314;22315
UniPathway Reaction: UCR04143;UER00872

33. 5-methylthioribose-1-phosphate isomerase (R_MTRI), EC 5.3.1.23
   5-Methylthio-5-deoxy-D-ribose 1-phosphate <=> 5-Methylthio-5-deoxy-D-ribulose 1-phosphate  (cytosol)
   Note: BioCyc: META:5.3.1.23-RXN
MetaNetX (MNX) Equation: MNXR3650
KEGG Reaction: R04420
RHEA: 19989;19990;19991;19992
UniPathway Reaction: UCR04420;UER00874

34. 5-Methylthio-5-deoxy-D-ribulose 1-phosphate dehydratase (R_MDRPD), EC 4.2.1.109
   5-Methylthio-5-deoxy-D-ribulose 1-phosphate => H2O + 2,3-diketo-5-methylthio-1-phosphopentane  (cytosol)
   Note: MetaNetX (MNX) Equation: MNXR50983

35. 2,3-diketo-5-methylthio-1-phosphopentane degradation reaction (R_DKMPPD3)
   3 H2O + 2 NAD+ + 2,3-diketo-5-methylthio-1-phosphopentane => Phosphate + 4 H+ + 2 NADH + Formate + 2-keto-4-methylthiobutyrate  (cytosol)
   Note: MetaNetX (MNX) Equation: MNXR82300

Genes: BP1977, BP3539, BP0465, BP2678, BP0383, BP2335, BP3807, BP0655, BP0451, BP1531, BP2960, BP0869, BP2421, BP0190, BP2702, BP3537, BP1452, BP1453, BP2041, BP2303, BP0746, BP3538, BP0354, BP1505, BP0539, BP0429, BP2749, BP1280, BP1169, BP1976, BP3624, BP1795, BP2395, BP2858